One subsystem of model_saz_final (SophiaSantos/DesignOptimizationMicrobialCommunities), a genome-scale metabolic model of an organism or community that the file does not name: 40 reactions and 12 genes.

reaction | equation | compartment | EC | gene rule | PMID
trans-Hex-2-enoyl-[acp] + NADPH + H+ => Hexanoyl-[acp] + NADP+ | NADPH + trans-Hex-2-enoyl-[acp] + H+ → Hexanoyl-[acp] + NADP+ | cytoplasmic | 1.3.1.104, 2.3.1.86, 2.3.1.85, 1.3.1.10 | SULAZ_1230 | -
Hexanoyl-[acp] + Malonyl-[acyl-carrier protein] => 3-Oxooctanoyl-[acp] + CO2 + Acyl-carrier protein | Hexanoyl-[acp] + Malonyl-[acyl-carrier protein] → 3-Oxooctanoyl-[acp] + CO2 + Acyl-carrier protein | cytoplasmic | 2.3.1.86, 2.3.1.85, 2.3.1.41, 2.3.1.179 | fabF [SULAZ_0056] | -
Hexadecanoyl-[acp] + H2O <=> Acyl-carrier protein + Hexadecanoic acid | Hexadecanoyl-[acp] + H2O ⇌ Hexadecanoic acid + Acyl-carrier protein | cytoplasmic | 3.1.2.14, 2.3.1.85 | - | -
Hexadecanoyl-[acp] + Malonyl-[acyl-carrier protein] <=> 3-Oxostearoyl-[acp] + Acyl-carrier protein + CO2 | Malonyl-[acyl-carrier protein] + Hexadecanoyl-[acp] ⇌ CO2 + 3-Oxostearoyl-[acp] + Acyl-carrier protein | cytoplasmic | 2.3.1.41, 2.3.1.199, 2.3.1.179 | fabF [SULAZ_0056] | -
Acetyl-CoA + Acyl-carrier protein => CoA + Acetyl-[acyl-carrier protein] | Acetyl-CoA + Acyl-carrier protein → CoA + Acetyl-[acyl-carrier protein] | cytoplasmic | 2.3.1.86, 2.3.1.85, 2.3.1.38 | - | -
Acetyl-[acyl-carrier protein] + Malonyl-[acyl-carrier protein] => Acetoacetyl-[acp] + CO2 + Acyl-carrier protein | Malonyl-[acyl-carrier protein] + Acetyl-[acyl-carrier protein] → CO2 + Acetoacetyl-[acp] + Acyl-carrier protein | cytoplasmic | 2.3.1.86, 2.3.1.85, 2.3.1.41, 2.3.1.179 | fabF [SULAZ_0056] | -
Hexadecanoyl-[acp] + CoA <=> Palmitoyl-CoA + Acyl-carrier protein | CoA + Hexadecanoyl-[acp] ⇌ Palmitoyl-CoA + Acyl-carrier protein | cytoplasmic | 3.2.1.175 | - | -
Malonyl-CoA + Acyl-carrier protein <=> CoA + Malonyl-[acyl-carrier protein] | Malonyl-CoA + Acyl-carrier protein ⇌ Malonyl-[acyl-carrier protein] + CoA | cytoplasmic | 2.3.1.86, 2.3.1.85, 2.3.1.39 | fabD [SULAZ_1520] | -
Butyryl-[acp] + Malonyl-[acyl-carrier protein] => 3-Oxohexanoyl-[acp] + CO2 + Acyl-carrier protein | Malonyl-[acyl-carrier protein] + Butyryl-[acp] → CO2 + 3-Oxohexanoyl-[acp] + Acyl-carrier protein | cytoplasmic | 2.3.1.86, 2.3.1.85, 2.3.1.41, 2.3.1.179 | fabF [SULAZ_0056] | -
3-Oxohexanoyl-[acp] + NADPH + H+ <=> (R)-3-Hydroxyhexanoyl-[acp] + NADP+ | NADPH + 3-Oxohexanoyl-[acp] + H+ ⇌ NADP+ + (R)-3-Hydroxyhexanoyl-[acp] | cytoplasmic | 1.1.1.100, 2.3.1.86, 2.3.1.85 | SULAZ_0183 | -
trans-Hex-2-enoyl-[acp] + H2O <=> (R)-3-Hydroxyhexanoyl-[acp] | H2O + trans-Hex-2-enoyl-[acp] ⇌ (R)-3-Hydroxyhexanoyl-[acp] | cytoplasmic | 2.3.1.86, 2.3.1.85, 4.2.1.59 | fabZ [SULAZ_0931] | -
Acetyl-CoA + Malonyl-[acyl-carrier protein] <=> Acetoacetyl-[acp] + CoA + CO2 | Malonyl-[acyl-carrier protein] + Acetyl-CoA ⇌ CoA + CO2 + Acetoacetyl-[acp] | cytoplasmic | 2.3.1.180 | fabH [SULAZ_1565] | -
Acetoacetyl-[acp] + NADPH + H+ <=> (3R)-3-Hydroxybutanoyl-[acyl-carrier protein] + NADP+ | NADPH + Acetoacetyl-[acp] + H+ ⇌ NADP+ + (3R)-3-Hydroxybutanoyl-[acyl-carrier protein] | cytoplasmic | 1.1.1.100, 2.3.1.86, 2.3.1.85 | SULAZ_0183 | -
(3R)-3-Hydroxybutanoyl-[acyl-carrier protein] <=> But-2-enoyl-[acyl-carrier protein] + H2O | (3R)-3-Hydroxybutanoyl-[acyl-carrier protein] ⇌ But-2-enoyl-[acyl-carrier protein] + H2O | cytoplasmic | 2.3.1.86, 2.3.1.85, 4.2.1.59 | fabZ [SULAZ_0931] | -
But-2-enoyl-[acyl-carrier protein] + NADPH + H+ => Butyryl-[acp] + NADP+ | But-2-enoyl-[acyl-carrier protein] + NADPH + H+ → NADP+ + Butyryl-[acp] | cytoplasmic | 1.3.1.104, 2.3.1.86, 2.3.1.85, 1.3.1.10 | SULAZ_1230 | -
Tetradecanoyl-[acp] + Malonyl-[acyl-carrier protein] => 3-Oxohexadecanoyl-[acp] + CO2 + Acyl-carrier protein | Malonyl-[acyl-carrier protein] + Tetradecanoyl-[acp] → CO2 + 3-Oxohexadecanoyl-[acp] + Acyl-carrier protein | cytoplasmic | 2.3.1.86, 2.3.1.85, 2.3.1.41, 2.3.1.179 | fabF [SULAZ_0056] | -
3-Oxohexadecanoyl-[acp] + NADPH + H+ <=> (3R)-3-Hydroxypalmitoyl-[acyl-carrier protein] + NADP+ | NADPH + 3-Oxohexadecanoyl-[acp] + H+ ⇌ (3R)-3-Hydroxypalmitoyl-[acyl-carrier protein] + NADP+ | cytoplasmic | 1.1.1.100, 2.3.1.86, 2.3.1.85 | SULAZ_0183 | -
(3R)-3-Hydroxypalmitoyl-[acyl-carrier protein] <=> trans-Hexadec-2-enoyl-[acp] + H2O | (3R)-3-Hydroxypalmitoyl-[acyl-carrier protein] ⇌ trans-Hexadec-2-enoyl-[acp] + H2O | cytoplasmic | 2.3.1.86, 2.3.1.85, 4.2.1.59 | fabZ [SULAZ_0931] | -
trans-Hexadec-2-enoyl-[acp] + NADPH + H+ => Hexadecanoyl-[acp] + NADP+ | NADPH + trans-Hexadec-2-enoyl-[acp] + H+ → NADP+ + Hexadecanoyl-[acp] | cytoplasmic | 1.3.1.104, 2.3.1.86, 2.3.1.85, 1.3.1.10 | SULAZ_1230 | -
Decanoyl-[acp] + Malonyl-[acyl-carrier protein] => 3-Oxododecanoyl-[acp] + CO2 + Acyl-carrier protein | Malonyl-[acyl-carrier protein] + Decanoyl-[acp] → 3-Oxododecanoyl-[acp] + CO2 + Acyl-carrier protein | cytoplasmic | 2.3.1.86, 2.3.1.85, 2.3.1.41, 2.3.1.179 | fabF [SULAZ_0056] | -
3-Oxododecanoyl-[acp] + NADPH + H+ <=> (R)-3-Hydroxydodecanoyl-[acp] + NADP+ | NADPH + 3-Oxododecanoyl-[acp] + H+ ⇌ NADP+ + (R)-3-Hydroxydodecanoyl-[acp] | cytoplasmic | 1.1.1.100, 2.3.1.86, 2.3.1.85 | SULAZ_0183 | -
(R)-3-Hydroxydodecanoyl-[acp] <=> trans-Dodec-2-enoyl-[acp] + H2O | (R)-3-Hydroxydodecanoyl-[acp] ⇌ trans-Dodec-2-enoyl-[acp] + H2O | cytoplasmic | 2.3.1.86, 2.3.1.85, 4.2.1.59 | fabZ [SULAZ_0931] | -
trans-Dodec-2-enoyl-[acp] + NADPH + H+ => Dodecanoyl-[acyl-carrier protein] + NADP+ | trans-Dodec-2-enoyl-[acp] + NADPH + H+ → NADP+ + Dodecanoyl-[acyl-carrier protein] | cytoplasmic | 1.3.1.104, 2.3.1.86, 2.3.1.85, 1.3.1.10 | SULAZ_1230 | -
Dodecanoyl-[acyl-carrier protein] + Malonyl-[acyl-carrier protein] => 3-Oxotetradecanoyl-[acp] + CO2 + Acyl-carrier protein | Malonyl-[acyl-carrier protein] + Dodecanoyl-[acyl-carrier protein] → 3-Oxotetradecanoyl-[acp] + CO2 + Acyl-carrier protein | cytoplasmic | 2.3.1.86, 2.3.1.85, 2.3.1.41, 2.3.1.179 | fabF [SULAZ_0056] | -
3-Oxotetradecanoyl-[acp] + NADPH + H+ <=> (3R)-3-Hydroxytetradecanoyl-[acyl-carrier protein] + NADP+ | NADPH + 3-Oxotetradecanoyl-[acp] + H+ ⇌ NADP+ + (3R)-3-Hydroxytetradecanoyl-[acyl-carrier protein] | cytoplasmic | 1.1.1.100, 2.3.1.86, 2.3.1.85 | SULAZ_0183 | -
(3R)-3-Hydroxytetradecanoyl-[acyl-carrier protein] <=> trans-Tetradec-2-enoyl-[acp] + H2O | (3R)-3-Hydroxytetradecanoyl-[acyl-carrier protein] ⇌ trans-Tetradec-2-enoyl-[acp] + H2O | cytoplasmic | 2.3.1.86, 2.3.1.85, 4.2.1.59 | fabZ [SULAZ_0931] | -
trans-Tetradec-2-enoyl-[acp] + NADPH + H+ => Tetradecanoyl-[acp] + NADP+ | trans-Tetradec-2-enoyl-[acp] + NADPH + H+ → NADP+ + Tetradecanoyl-[acp] | cytoplasmic | 1.3.1.104, 2.3.1.86, 2.3.1.85, 1.3.1.10 | SULAZ_1230 | -
Octanoyl-[acp] + Malonyl-[acyl-carrier protein] => 3-Oxodecanoyl-[acp] + CO2 + Acyl-carrier protein | Malonyl-[acyl-carrier protein] + Octanoyl-[acp] → 3-Oxodecanoyl-[acp] + CO2 + Acyl-carrier protein | cytoplasmic | 2.3.1.86, 2.3.1.85, 2.3.1.41, 2.3.1.179 | fabF [SULAZ_0056] | -
3-Oxodecanoyl-[acp] + NADPH <=> (3R)-3-Hydroxydecanoyl-[acyl-carrier protein] + NADP+ | NADPH + 3-Oxodecanoyl-[acp] + H+ ⇌ NADP+ + (3R)-3-Hydroxydecanoyl-[acyl-carrier protein] | cytoplasmic | 1.1.1.100, 2.3.1.86, 2.3.1.85 | SULAZ_0183 | -
(3R)-3-Hydroxydecanoyl-[acyl-carrier protein] <=> trans-Dec-2-enoyl-[acp] + H2O | (3R)-3-Hydroxydecanoyl-[acyl-carrier protein] ⇌ trans-Dec-2-enoyl-[acp] + H2O | cytoplasmic | 2.3.1.86, 2.3.1.85, 4.2.1.59 | fabZ [SULAZ_0931] | -
trans-Dec-2-enoyl-[acp] + NADPH + H+ => Decanoyl-[acp] + NADP+ | NADPH + trans-Dec-2-enoyl-[acp] + H+ → NADP+ + Decanoyl-[acp] | cytoplasmic | 1.3.1.104, 2.3.1.86, 2.3.1.85, 1.3.1.10 | SULAZ_1230 | -
3-Oxostearoyl-[acp] + NADPH + H+ <=> (R)-3-Hydroxyoctadecanoyl-[acp] + NADP+ | NADPH + 3-Oxostearoyl-[acp] + H+ ⇌ NADP+ + (R)-3-Hydroxyoctadecanoyl-[acp] | cytoplasmic | 1.1.1.100 | SULAZ_0292 or SULAZ_0183 or fabG [SULAZ_0058] | -
(R)-3-Hydroxyoctadecanoyl-[acp] <=> (2E)-Octadecenoyl-[acp] + H2O | (R)-3-Hydroxyoctadecanoyl-[acp] ⇌ (2E)-Octadecenoyl-[acp] + H2O | cytoplasmic | - | - | -
(2E)-Octadecenoyl-[acp] + NADH + H+ <=> Octadecanoyl-[acyl-carrier protein] + NAD+ | (2E)-Octadecenoyl-[acp] + NADH + H+ ⇌ Octadecanoyl-[acyl-carrier protein] + NAD+ | cytoplasmic | 1.3.1.9 | SULAZ_1230 | -
Octadecanoyl-[acyl-carrier protein] + 2 Reduced ferredoxin => Oleoyl-[acyl-carrier protein] + 2 Oxidized ferredoxin + 2 H+ | Octadecanoyl-[acyl-carrier protein] + 2 Reduced ferredoxin → Oleoyl-[acyl-carrier protein] + 2 Oxidized ferredoxin + 2 H+ | cytoplasmic | 1.14.19.2 | - | -
ATP + Hexadecanoic acid + CoA => AMP + Palmitoyl-CoA + Diphosphate | CoA + Hexadecanoic acid + ATP → Diphosphate + Palmitoyl-CoA + AMP | cytoplasmic | 6.2.1.3 | SULAZ_0882 | -
3-Oxooctanoyl-[acp] + NADPH + H+ <=> (3R)-3-Hydroxyoctanoyl-[acyl-carrier protein] + NADP+ | 3-Oxooctanoyl-[acp] + NADPH + H+ ⇌ NADP+ + (3R)-3-Hydroxyoctanoyl-[acyl-carrier protein] | cytoplasmic | 1.1.1.100, 2.3.1.86, 2.3.1.85 | SULAZ_0183 | -
(3R)-3-Hydroxyoctanoyl-[acyl-carrier protein] <=> trans-Oct-2-enoyl-[acp] + H2O | (3R)-3-Hydroxyoctanoyl-[acyl-carrier protein] ⇌ trans-Oct-2-enoyl-[acp] + H2O | cytoplasmic | 2.3.1.86, 2.3.1.85, 4.2.1.59 | fabZ [SULAZ_0931] | -
trans-Oct-2-enoyl-[acp] + NADPH + H+ => Octanoyl-[acp] + NADP+ | trans-Oct-2-enoyl-[acp] + NADPH + H+ → NADP+ + Octanoyl-[acp] | cytoplasmic | 1.3.1.104, 2.3.1.86, 2.3.1.85, 1.3.1.10 | SULAZ_1230 | -
ATP + Acetyl-CoA + HCO3- => ADP + Orthophosphate + Malonyl-CoA | ATP + HCO3- + Acetyl-CoA + H+ → ADP + Orthophosphate + Malonyl-CoA | cytoplasmic | 6.4.1.2 | SULAZ_1496 or accC_2 [SULAZ_0524] or accC_1 [SULAZ_0507] | -

Genes: SULAZ_1230, fabF, fabH, fabZ, SULAZ_0183, SULAZ_1496, accC_2, accC_1, SULAZ_0882, SULAZ_0292, fabG, fabD

Subsystem: Fatty acid metabolism